Path2Models BMID000000140770: Folate biosynthesis
Organism: Bartonella grahamii (strain as4aup)
15 reactions and 7 genes.
The model assigns no subsystems; reactions are grouped by the KEGG pathway of their KEGG reaction, so a group may be only a fragment of its pathway. Arrows are two-way because the pipeline did not curate directions.

1. dihydrofolate:NAD+ oxidoreductase, EC 1.5.1.3
   H(+) + NADH(2-) + folate <-> dihydrofolate(2-) + NAD(+)  (intracellular)
   Genes: Bgr_13720

2. 5,6,7,8-tetrahydrofolate:NAD+ oxidoreductase, EC 1.5.1.3
   H(+) + NADH(2-) + dihydrofolate(2-) <-> (6S)-5,6,7,8-tetrahydrofolate + NAD(+)  (intracellular)
   Genes: Bgr_13720

3. 5,6,7,8-tetrahydrofolate:NAD+ oxidoreductase, EC 1.5.1.3
   2 H(+) + 2 NADH(2-) + folate <-> (6S)-5,6,7,8-tetrahydrofolate + 2 NAD(+)  (intracellular)
   Genes: Bgr_13720

4. 5,6,7,8-tetrahydrofolate:NADP+ oxidoreductase, EC 1.5.1.3
   H(+) + dihydrofolate(2-) + NADPH <-> NADP(+) + (6S)-5,6,7,8-tetrahydrofolate  (intracellular)
   Genes: Bgr_13720 or MetaCyc_GJI6_1369_MONOMER

5. dihydrofolate:NADP+ oxidoreductase, EC 1.5.1.3
   H(+) + NADPH + folate <-> dihydrofolate(2-) + NADP(+)  (intracellular)
   Genes: Bgr_13720

6. 7,8-dihydropteroate:L-glutamate ligase (ADP-forming), EC 6.3.2.12, 6.3.2.17
   H(+) + dihydrofolate(2-) + ADP + phosphate <-> ATP + L-glutamate + 7,8-dihydropteroate  (intracellular)
   Genes: Bgr_00320 or MetaCyc_GJI6_32_MONOMER

7. Tetrahydrofolyl-[Glu](n):L-glutamate gamma-ligase (ADP-forming), EC 6.3.2.17
   Tetrahydrofolyl-[Glu](n) + ATP + L-glutamate <-> Tetrahydrofolyl-[Glu](n) + ADP + phosphate  (intracellular)
   Genes: Bgr_00320

8. Tetrahydrofolate:L-glutamate gamma-ligase (ADP-forming), EC 6.3.2.17
   ATP + (6S)-5,6,7,8-tetrahydrofolate + L-glutamate <-> a tetrahydrofolate-glutamate + ADP + phosphate  (intracellular)
   Genes: Bgr_00320

9. chorismate:L-glutamine aminotransferase, EC 2.6.1.85
   chorismate(2-) + L-glutamine zwitterion <-> 4-amino-4-deoxychorismate(1-) + L-glutamate  (intracellular)
   Genes: MetaCyc_GJI6_1960_MONOMER

10. 4-amino-4-deoxychorismate pyruvate-lyase, EC 4.1.3.38
   H(+) + pyruvate + 4-aminobenzoate <-> 4-amino-4-deoxychorismate(1-)  (intracellular)
   Genes: MetaCyc_GJI6_619_MONOMER

11. 5,6,7,8-tetrahydrofolate:NADP+ oxidoreductase, EC 1.5.1.3
   2 H(+) + 2 NADPH + folate <-> 2 NADP(+) + (6S)-5,6,7,8-tetrahydrofolate  (intracellular)
   Genes: Bgr_13720

12. 2-Amino-4-hydroxy-6-(erythro-1,2,3-trihydroxypropyl) dihydropteridine triphosphate hydrolase, EC 3.5.4.16
   H(+) + H2O + 7,8-dihydroneopterin 3'-triphosphate(4-) <-> 2,5-Diamino-6-(5'-triphosphoryl-3',4'-trihydroxy-2'-oxopentyl)- amino-4-oxopyrimidine  (intracellular)
   Genes: Bgr_11330

13. 2,5-Diaminopyrimidine nucleoside triphosphate mutase, EC 3.5.4.16
   H(+) + triaminopyrimidine triphosphate <-> 2,5-Diamino-6-(5'-triphosphoryl-3',4'-trihydroxy-2'-oxopentyl)- amino-4-oxopyrimidine  (intracellular)
   Genes: Bgr_11330

14. GTP 8,9-hydrolase, EC 3.5.4.16
   H(+) + H2O + GTP <-> Formamidopyrimidine nucleoside triphosphate  (intracellular)
   Genes: Bgr_11330

15. formamidopyrimidine nucleoside triphosphate amidohydrolase, EC 3.5.4.16
   H2O + Formamidopyrimidine nucleoside triphosphate <-> 2 H(+) + formate + triaminopyrimidine triphosphate  (intracellular)
   Genes: Bgr_11330